Alanine, aspartate and glutamate metabolism in Orientia tsutsugamushi str. Boryong
Subsystem of 357244.4 (emmamglass/PATHGENN), a genome-scale metabolic model of Orientia tsutsugamushi str. Boryong. It holds 6 reactions and 6 genes.
The model file names no subsystems; reactions are grouped by the subsystem or pathway that their identifiers have in BiGG, VMH, KEGG or MetaCyc, so a group may be only a fragment of its pathway.
The model names genes by KEGG entries, such as fpj:LA02_1862. These are probably homologs, not this organism's own genes.

1. ASNN (rxn30618_c), EC 3.5.1.1, 3.5.1.38
   L-Asparagine + H2O → NH3 + L-Aspartate  (cytosol)
   Genes: fpj:LA02_1862

2. 2-oxoglutarate-glutamate aminotransferase (rxn30355_c), EC 2.6.1.1
   L-Aspartate + 2-Oxoglutarate ⇌ Oxaloacetate + L-Glutamate  (cytosol)
   Genes: ots:OTBS_1766

3. L-Glutamate:NAD+ oxidoreductase (deaminating) (rxn19827_c), EC 1.4.1.2, 1.4.1.3, 1.4.1.4
   H2O + NAD + L-Glutamate ⇌ NADH + NH3 + 2-Oxoglutarate + H+  (cytosol)
   Genes: ots:OTBS_2150

4. Glutamate-Ammonia Ligase (rxn19836_c), EC 6.3.1.2
   ATP + NH3 + L-Glutamate → ADP + Phosphate + L-Glutamine + H+  (cytosol)
   Genes: ots:OTBS_1575

5. GLUN (rxn30680_c), EC 3.5.1.2, 3.5.1.38, 6.3.5.4
   H2O + L-Glutamine → NH3 + L-Glutamate  (cytosol)
   Genes: fto:X557_09730 or haxi:HAALTHF_04080n

6. (S)-1-Pyrroline-5-Carboxylate:Nadp+ Oxidoreductase (rxn00504_c), EC 1.5.1.12
   2 H2O + NADP + 1-Pyrroline-5-carboxylate ⇌ NADPH + L-Glutamate + H+  (cytosol)